One subsystem of SRR9206082.asm1 (Gibbons-Lab/2021_microbiome_course_data), a genome-scale metabolic model of an organism or community that the file does not name: 138 reactions and 115 genes.
The model file names no subsystems; reactions are grouped by the subsystem or pathway that their identifiers have in BiGG, VMH, KEGG or MetaCyc, so a group may be only a fragment of its pathway.

1. S-Propane-1,2-diol facilitated transport
   (S)-Propane-1,2-diol [extracellular space] <-> (S)-Propane-1,2-diol [cytosol]
   Genes: k141_932_166
   MetaNetX MNXR94684

2. Lacaldehyde reductase (S-propane-1,2-diol forming), EC 1.1.1.77
   H+ + L-Lactaldehyde + NADH <-> (S)-Propane-1,2-diol + NAD+  (cytosol)
   Genes: k141_1095_214 or k141_862_82
   Rhea 15933, 15934; KEGG R02258; MetaNetX MNXR95714

3. 1,3-propanediol dehydrogenase
   3-Hydroxypropanal + H+ + NADPH <-> 1,3-Propanediol + NADP+  (cytosol)
   Genes: k141_1088_1

4. 2-dehydro-D-gluconate reductase (NADH)
   2-Dehydro-D-gluconate + H+ + NADH -> D-Gluconate + NAD+  (cytosol)
   Genes: k141_1034_64 or k141_762_115
   Rhea 27910, 27911; MetaNetX MNXR94783

5. 5-keto-D-gluconate 5-reductase
   D-Gluconate + NAD+ <-> 5-Dehydro-D-gluconate + H+ + NADH  (cytosol)
   Genes: k141_487_36

6. 5-dehydro-D-gluconate reductase, EC 1.1.1.69
   5-Dehydro-D-gluconate + H+ + NADPH -> D-Gluconate + NADP+  (cytosol)
   Genes: k141_487_36
   Rhea 23936, 23937; KEGG R01740; MetaNetX MNXR95065

7. Gluconokinase, EC 2.7.1.12
   ATP + D-Gluconate -> 6-Phospho-D-gluconate + ADP + H+  (cytosol)
   Genes: k141_1295_36
   Rhea 19433, 19434; KEGG R01737; MetaNetX MNXR100390

8. L-idonate 5-dehydrogenase, EC 1.1.1.264, 1.1.1.366
   5-Dehydro-D-gluconate + H+ + NADH <-> L-Idonate + NAD+  (cytosol)
   Rhea 21172, 21173; KEGG R05683; MetaNetX MNXR100801

9. 2-dehydro-D-gluconate reductase (NADPH), EC 1.1.1.215
   2-Dehydro-D-gluconate + H+ + NADPH -> D-Gluconate + NADP+  (cytosol)
   Genes: k141_1034_64 or k141_762_115
   Rhea 16653, 16654; KEGG R01739; MetaNetX MNXR94784

10. Alpha-amylase
   1,4-alpha-D-glucan -> Maltohexaose  (cytosol)
   Genes: k141_782_10
   MetaNetX MNXR95153

11. Amylomaltase (maltohexaose), EC 2.4.1.25
   Maltose + Maltohexaose -> D-Glucose + Maltoheptaose  (cytosol)
   Genes: k141_412_9
   MetaNetX MNXR95803

12. Xylose isomerase, EC 5.3.1.5
   D-Glucose <-> D-Fructose  (cytosol)
   Genes: k141_404_437
   Rhea 28546, 28547; KEGG R00307; MetaNetX MNXR105254

13. Hexokinase (D-fructose:ATP), EC 2.7.1.1, 2.7.1.4
   ATP + D-Fructose -> ADP + D-Fructose 6-phosphate + H+  (cytosol)
   Genes: k141_338_17 or k141_697_7 or k141_862_100 or k141_909_3 or k141_910_44
   KEGG R00867; MetaNetX MNXR100614

14. Allulose 6-phosphate epimerase, EC 5.1.3.-
   Allulose 6-phosphate <-> D-Fructose 6-phosphate  (cytosol)
   KEGG R09031; MetaNetX MNXR95774

15. D-fructose 6-phosphate phosphatase
   D-Fructose 6-phosphate + H2O -> D-Fructose + Phosphate  (cytosol)
   Genes: k141_1041_97 or k141_782_19
   MetaNetX MNXR99077

16. Mannose-6-phosphate isomerase, EC 5.3.1.8
   D-Mannose 6-phosphate <-> D-Fructose 6-phosphate  (cytosol)
   Genes: k141_745_23 or k141_839_23 or k141_841_15
   KEGG R01819; MetaNetX MNXR101382

17. Maltodextrin glucosidase (maltoheptaose), EC 3.2.1.20
   H2O + Maltoheptaose -> D-Glucose + Maltohexaose  (cytosol)
   Genes: k141_492_88 or k141_862_5
   MetaNetX MNXR101623

18. Maltodextrin glucosidase (maltohexaose), EC 3.2.1.20
   H2O + Maltohexaose -> D-Glucose + Maltopentaose  (cytosol)
   Genes: k141_492_88 or k141_862_5
   MetaNetX MNXR101622

19. Amylomaltase (maltopentaose), EC 2.4.1.25
   Maltose + Maltopentaose -> D-Glucose + Maltohexaose  (cytosol)
   Genes: k141_412_9
   MetaNetX MNXR95802

20. Maltodextrin phosphorylase (maltohexaose), EC 2.4.1.1
   Maltohexaose + Phosphate <-> D-Glucose 1-phosphate + Maltopentaose  (cytosol)
   Genes: k141_52_8
   Rhea 29683, 29684; MetaNetX MNXR101633

21. Maltodextrin phosphorylase (maltopentaose), EC 2.4.1.1
   Maltopentaose + Phosphate <-> D-Glucose 1-phosphate + Maltotetraose  (cytosol)
   Genes: k141_52_8
   Rhea 29647, 29648; MetaNetX MNXR101632

22. Maltodextrin phosphorylase (maltoheptaose), EC 2.4.1.1
   Maltoheptaose + Phosphate <-> D-Glucose 1-phosphate + Maltohexaose  (cytosol)
   Genes: k141_52_8
   MetaNetX MNXR101634

23. Phosphoglucomutase, EC 5.4.2.2, 5.4.2.5, 5.4.2.8
   D-Glucose 1-phosphate <-> D-Glucose 6-phosphate  (cytosol)
   Genes: k141_1003_23 or k141_1034_37 or k141_203_104 or k141_456_115
   KEGG R08639; MetaNetX MNXR102548

24. Maltooligosyltrehalose synthase (maltohexaose)
   Maltohexaose -> Maltotetraosyltrehalose  (cytosol)
   MetaNetX MNXR101713

25. Maltooligosyltrehalose trehalohydrolase (maltotetraosyltrehalose)
   H2O + Maltotetraosyltrehalose -> Maltotetraose + Trehalose  (cytosol)
   Genes: k141_996_3
   MetaNetX MNXR101708

26. Amylomaltase (maltotetraose), EC 2.4.1.25
   Maltose + Maltotetraose -> D-Glucose + Maltopentaose  (cytosol)
   Genes: k141_412_9
   MetaNetX MNXR95801

27. Maltodextrin glucosidase (maltopentaose), EC 3.2.1.20, 3.2.1.74
   H2O + Maltopentaose -> D-Glucose + Maltotetraose  (cytosol)
   Genes: k141_492_88 or k141_862_5
   MetaNetX MNXR101621

28. Maltodextrin glucosidase (maltotetraose)
   H2O + Maltotetraose -> D-Glucose + Maltotriose  (cytosol)
   Genes: k141_398_2 or k141_492_88 or k141_862_5
   MetaNetX MNXR101620

29. Amylomaltase (maltotriose), EC 2.4.1.25
   Maltose + Maltotriose -> D-Glucose + Maltotetraose  (cytosol)
   Genes: k141_412_9
   MetaNetX MNXR95800

30. Maltodextrin glucosidase (maltotriose), EC 3.2.1.20
   H2O + Maltotriose -> D-Glucose + Maltose  (cytosol)
   Genes: k141_1041_33 or k141_398_2 or k141_492_88 or k141_862_5
   MetaNetX MNXR101619

31. Maltose trehalose isomerase, EC 5.4.99.16
   Trehalose <-> Maltose  (cytosol)
   Genes: k141_398_2 or k141_862_5
   Rhea 15145, 15146; KEGG R01557, R06218; MetaNetX MNXR101757

32. Maltooligosyltrehalose synthase (maltopentaose)
   Maltopentaose -> Maltotriosyltrehalose  (cytosol)
   MetaNetX MNXR101712

33. Maltooligosyltrehalose trehalohydrolase (maltotriosyltrehalose)
   H2O + Maltotriosyltrehalose -> Maltotriose + Trehalose  (cytosol)
   Genes: k141_996_3
   MetaNetX MNXR101707

34. Alpha-amylase (periplasm)
   1,4-alpha-D-glucan -> Maltohexaose  (periplasm)
   Genes: k141_862_5
   MetaNetX MNXR95153

35. N-acetylmuramate 6-phosphate hydrolase, EC 4.2.1.126
   N-acetylmuramate 6-phosphate + H2O -> N-Acetyl-D-glucosamine 6-phosphate + D-Lactate  (cytosol)
   Genes: k141_932_133
   Rhea 26410, 26411; KEGG R08555; MetaNetX MNXR95273

36. N-acetylglucosamine-6-phosphate deacetylase, EC 3.5.1.25
   N-Acetyl-D-glucosamine 6-phosphate + H2O -> Acetate + D-Glucosamine 6-phosphate  (cytosol)
   Genes: k141_862_111 or k141_997_132
   Rhea 22936, 22937; KEGG R02059; MetaNetX MNXR95528

37. Glucosamine-6-phosphate deaminase, EC 3.5.99.6
   D-Glucosamine 6-phosphate + H2O -> D-Fructose 6-phosphate + Ammonium  (cytosol)
   Genes: k141_156_76
   KEGG R00765; MetaNetX MNXR99905

38. N-acetylmannosamine 6-phosphate epimerase, EC 5.1.3.9
   N-Acetyl-D-mannosamine 6-phosphate <-> N-Acetyl-D-glucosamine 6-phosphate  (cytosol)
   Rhea 25257, 25258; KEGG R02087; MetaNetX MNXR95804

39. Alcohol dehydrogenase (methanol), EC 1.1.1.244
   Methanol + NAD+ <-> Formaldehyde + H+ + NADH  (cytosol)
   Genes: k141_1095_214 or k141_840_11 or k141_862_82
   Rhea 19401, 19402; KEGG R00605; MetaNetX MNXR95708

40. Alcohol dehydrogenase (glycerol), EC 1.1.1.21, 1.1.1.72
   D-Glyceraldehyde + H+ + NADH <-> Glycerol + NAD+  (cytosol)
   Genes: k141_1095_214
   Rhea 30027, 30028; KEGG R01036; MetaNetX MNXR95709

41. Glycerol kinase, EC 2.7.1.30
   ATP + Glycerol -> ADP + Glycerol 3-phosphate + H+  (cytosol)
   Genes: k141_1295_36 or k141_380_12
   Rhea 21644, 21645; KEGG R00847; MetaNetX MNXR100348

42. Glycerol-3-phosphate dehydrogenase (NADP), EC 1.1.1.94
   Glycerol 3-phosphate + NADP+ <-> Dihydroxyacetone phosphate + H+ + NADPH  (cytosol)
   Genes: k141_203_100
   Rhea 11096, 11097; KEGG R00844; MetaNetX MNXR99877

43. Alkaline phosphatase, EC 3.1.3.1, 3.1.3.2
   Dihydroxyacetone phosphate + H2O -> Dihydroxyacetone + Phosphate  (cytosol)
   Genes: k141_614_20 or k141_747_2
   Rhea 51728, 51729; KEGG R01010; MetaNetX MNXR95764

44. Dihydroxyacetone phosphotransferase, EC 2.7.1.121
   Dihydroxyacetone + Phosphoenolpyruvate -> Dihydroxyacetone phosphate + Pyruvate  (cytosol)
   Genes: k141_964_42
   Rhea 18381, 18382; KEGG R01012; MetaNetX MNXR97364

45. L-fuculose 1-phosphate aldolase, EC 4.1.2.17
   L-Fuculose 1-phosphate <-> Dihydroxyacetone phosphate + L-Lactaldehyde  (cytosol)
   Genes: k141_1226_4
   Rhea 12933, 12934; KEGG R02262; MetaNetX MNXR99470

46. Rhamnulose-1-phosphate aldolase, EC 4.1.2.19
   L-Rhamnulose 1-phosphate <-> Dihydroxyacetone phosphate + L-Lactaldehyde  (cytosol)
   Genes: k141_1095_210 or k141_1095_213
   Rhea 19689, 19690; KEGG R02263; MetaNetX MNXR104043

47. Tagatose-bisphosphate aldolase, EC 4.1.2.40
   D-Tagatose 1,6-biphosphate <-> Dihydroxyacetone phosphate + Glyceraldehyde 3-phosphate  (cytosol)
   Genes: k141_996_32
   Rhea 22948, 22949; KEGG R01069; MetaNetX MNXR104798

48. 2-dehydro-3-deoxy-6-phosphogalactonate aldolase, EC 4.1.2.21, 4.1.2.55
   2-Dehydro-3-deoxy-D-galactonate 6-phosphate <-> Glyceraldehyde 3-phosphate + Pyruvate  (cytosol)
   Rhea 24464, 24465; KEGG R01064; MetaNetX MNXR97220

49. Methylisocitrate lyase, EC 4.1.3.30
   Methylisocitrate <-> Pyruvate + Succinate  (cytosol)
   Genes: k141_113_4
   Rhea 16809, 16810; KEGG R00409; MetaNetX MNXR101415

50. 3-oxoacid CoA-transferase (Succinyl-CoA: 3-methylbutanoate)
   3-Methylbutanoic acid + Succinyl-CoA <-> Isovaleryl-CoA + Succinate  (cytosol)
   Genes: k141_492_11
   MetaNetX MNXR102149

51. 3-Methylbutanoyl-CoA:(acceptor) 2,3-oxidoreductase, EC 1.3.8.4, 1.3.8.7, 1.3.99.10
   FAD + Isovaleryl-CoA <-> 3-Methylbut-2-enoyl-CoA + FADH2  (cytosol)
   Rhea 12276, 12277; KEGG R04095; MetaNetX MNXR95318

52. Propanoyl-CoA: succinate CoA-transferase, EC 2.8.3.1
   Propanoyl-CoA + Succinate -> Propionate (n-C3:0) + Succinyl-CoA  (cytosol)
   Genes: k141_492_11
   MetaNetX MNXR103103

53. Acetate-CoA ligase (ADP-forming), EC 6.2.1.13
   ATP + CoA + Propionate (n-C3:0) -> ADP + Phosphate + Propanoyl-CoA  (cytosol)
   Genes: k141_1095_201
   MetaNetX MNXR95221

54. 2-methylcitrate synthase, EC 2.3.3.5
   H2O + Oxaloacetate + Propanoyl-CoA -> 2-Methylcitrate + CoA + H+  (cytosol)
   Genes: k141_203_48
   Rhea 23780, 23781; KEGG R00931; MetaNetX MNXR101417

55. 2-methylcitrate dehydratase, EC 4.2.1.79
   2-Methylcitrate -> Cis-2-Methylaconitate + H2O  (cytosol)
   Rhea 17725, 17726; KEGG R04424; MetaNetX MNXR101413

56. 2-methylisocitrate dehydratase, EC 4.2.1.99
   Cis-2-Methylaconitate + H2O <-> Methylisocitrate  (cytosol)
   Genes: k141_203_50
   Rhea 17941, 17942; KEGG R04425; MetaNetX MNXR101580

57. Phosphate acetyltransferase, EC 2.3.1.222, 2.3.1.8
   Phosphate + Propanoyl-CoA -> CoA + Propanoyl phosphate  (cytosol)
   Genes: k141_840_8 or k141_862_11
   Rhea 28046, 28047; KEGG R00921; MetaNetX MNXR102416

58. Propionate kinase, EC 2.7.2.15
   ADP + Propanoyl phosphate <-> ATP + Propionate (n-C3:0)  (cytosol)
   Genes: k141_862_10
   MetaNetX MNXR95897

59. Methylmalonyl-CoA mutase
   Succinyl-CoA -> (S)-Methylmalonyl-CoA  (cytosol)
   Genes: k141_203_67
   MetaNetX MNXR101660

60. Methylmalonyl-CoA decarboxylase, EC 4.1.1.41, 4.1.1.9
   H+ + (S)-Methylmalonyl-CoA -> CO2 + Propanoyl-CoA  (cytosol)
   Genes: k141_996_27
   Rhea 21396, 21397; KEGG R00923; MetaNetX MNXR101656

61. Methylmalonyl-CoA epimerase, EC 5.1.99.1
   (R)-Methylmalonyl-CoA <-> (S)-Methylmalonyl-CoA  (cytosol)
   Genes: k141_996_26
   Rhea 20553, 20554; KEGG R02765; MetaNetX MNXR101657

62. Methylmalonyl-CoA mutase, EC 5.4.99.2
   Succinyl-CoA -> (R)-Methylmalonyl-CoA  (cytosol)
   Genes: k141_203_67 or (k141_203_67 and k141_203_68)
   Rhea 22888, 22889; KEGG R00833; MetaNetX MNXR101661

63. Glycerol-3-phosphatase, EC 3.1.3.2, 3.1.3.21
   Glycerol 3-phosphate + H2O -> Glycerol + Phosphate  (cytosol)
   Genes: k141_782_19
   KEGG R00841; MetaNetX MNXR99894

64. Alcohol dehydrogenase (butanol), EC 1.1.1.-
   Butanol + NAD+ <-> Butanal + H+ + NADH  (cytosol)
   Genes: k141_1095_214
   Rhea 33199, 33200; KEGG R03544; MetaNetX MNXR95728

65. Aldehyde dehydrogenase (butanal, NAD)
   Butanal + H2O + NAD+ -> Butyrate (n-C4:0) + 2 H+ + NADH  (cytosol)
   MetaNetX MNXR95755

66. Aldehyde dehydrogenase (propanal, NADP)
   H2O + NADP+ + Propanal -> 2 H+ + NADPH + Propionate (n-C3:0)  (cytosol)
   Genes: k141_1088_1
   MetaNetX MNXR95754

67. Allose kinase, EC 2.7.1.55
   D-Allose + ATP -> ADP + D-Allose 6-phosphate + H+  (cytosol)
   Genes: k141_862_100
   KEGG R03576; MetaNetX MNXR95765

68. Allose 6-phosphate isomerase, EC 5.3.1.6
   D-Allose 6-phosphate <-> Allulose 6-phosphate  (cytosol)
   Genes: k141_313_5
   Rhea 28430, 28431; KEGG R09030; MetaNetX MNXR95766

69. Altronate hydrolase, EC 4.2.1.7
   D-Altronate -> 2-Dehydro-3-deoxy-D-gluconate + H2O  (cytosol)
   Genes: k141_1088_50
   Rhea 15957, 15958; KEGG R01540; MetaNetX MNXR138045

70. 2-dehydro-3-deoxygluconokinase, EC 2.7.1.178, 2.7.1.45
   2-Dehydro-3-deoxy-D-gluconate + ATP -> 2-Dehydro-3-deoxy-D-gluconate 6-phosphate + ADP + H+  (cytosol)
   Genes: k141_1088_48
   Rhea 14797, 14798; KEGG R01541; MetaNetX MNXR138209

71. N-acetyl-D-mannosamine kinase, EC 2.7.1.60
   N-Acetyl-D-mannosamine + ATP -> N-Acetyl-D-mannosamine 6-phosphate + ADP + H+  (cytosol)
   Genes: k141_338_17 or k141_379_7
   Rhea 25253, 25254; KEGG R02705; MetaNetX MNXR95805

72. L-fucose isomerase, EC 5.3.1.3
   D Arabinose <-> D-Ribulose  (cytosol)
   Genes: k141_380_14
   Rhea 13849, 13850; KEGG R01577; MetaNetX MNXR95909

73. L-arabinose isomerase, EC 5.3.1.4, 5.3.1.5
   L-Arabinose <-> L-Ribulose  (cytosol)
   Genes: k141_1226_3
   MetaNetX MNXR95922

74. L-ribulokinase (L-ribulose), EC 2.7.1.16
   ATP + L-Ribulose -> ADP + H+ + L-Ribulose 5-phosphate  (cytosol)
   Genes: k141_1095_210 or k141_1226_2 or k141_404_438
   Rhea 22072, 22073; KEGG R02439; MetaNetX MNXR103433

75. L-ribulose-phosphate 4-epimerase, EC 5.1.3.4
   L-Ribulose 5-phosphate <-> D-Xylulose 5-phosphate  (cytosol)
   Genes: k141_1226_4 or k141_456_111
   Rhea 22368, 22369; KEGG R05850; MetaNetX MNXR103434

76. 3,5-cyclic-nucleotide phosphodiesterase
   Cyclic diguanosine monophosphate + H2O -> 5-Phosphoguanylyl(3->5)guanosine + H+  (cytosol)
   Genes: k141_514_27 or k141_637_6 or k141_762_143 or k141_762_7 or k141_909_6
   MetaNetX MNXR96524

77. 2,4-dihydroxyhept-2-ene-1,7-dioic acid aldolase, EC 4.1.2.52
   2,4-Dihydroxyhept-2-enedioate -> Pyruvate + Succinic semialdehyde  (cytosol)
   KEGG R01647; MetaNetX MNXR138233

78. 2,5-diketo-D-gluconate reductase
   2,5-diketo-D-gluconate + H+ + NADPH -> 2-Dehydro-L-gulonate + NADP+  (cytosol)
   Genes: k141_514_128
   MetaNetX MNXR97489

79. 2-Dehydro-L-gulonate reductase to gluconate (NADH)
   2-Dehydro-L-gulonate + H+ + NADH -> D-Gluconate + NAD+  (cytosol)
   Genes: k141_1034_64
   MetaNetX MNXR94785

80. 2-Dehydro-L-gulonate reductase to gluconate (NADPH)
   2-Dehydro-L-gulonate + H+ + NADPH -> D-Gluconate + NADP+  (cytosol)
   Genes: k141_1034_64
   MetaNetX MNXR94786

81. 2-dehydro-L-gulonate reductase (NADH)
   2-Dehydro-L-gulonate + H+ + NADH -> L-Idonate + NAD+  (cytosol)
   Genes: k141_1034_64 or k141_762_115
   MetaNetX MNXR94787

82. 2-dehydro-L-gulonate reductase (NADPH)
   2-Dehydro-L-gulonate + H+ + NADPH -> L-Idonate + NADP+  (cytosol)
   Genes: k141_1034_64 or k141_762_115
   MetaNetX MNXR94788

83. 2,5-diketo-D-gluconate reductase (NADH)
   2,5-diketo-D-gluconate + H+ + NADH -> 5-Dehydro-D-gluconate + NAD+  (cytosol)
   Genes: k141_1034_64 or k141_762_115
   Rhea 30103, 30104; MetaNetX MNXR97490

84. 2,5-diketo-D-gluconate reductase (NADPH), EC 1.1.1.215
   2,5-diketo-D-gluconate + H+ + NADPH -> 5-Dehydro-D-gluconate + NADP+  (cytosol)
   Genes: k141_1034_64 or k141_762_115
   Rhea 27634, 27635; KEGG R08879; MetaNetX MNXR97491

85. Deoxyribokinase, EC 2.7.1.15
   ATP + Deoxyribose -> 2-Deoxy-D-ribose 5-phosphate + ADP + H+  (cytosol)
   Genes: k141_910_44 or k141_910_45
   KEGG R02750; MetaNetX MNXR97781

86. Deoxyribose-phosphate aldolase, EC 4.1.2.4
   2-Deoxy-D-ribose 5-phosphate -> Acetaldehyde + Glyceraldehyde 3-phosphate  (cytosol)
   Genes: k141_1295_34 or k141_487_4
   Rhea 12821, 12822; KEGG R01066; MetaNetX MNXR97787

87. Aldehyde dehydrogenase (acetaldehyde, NADP), EC 1.2.1.-, 1.2.1.4, 1.2.1.5
   Acetaldehyde + H2O + NADP+ -> Acetate + 2 H+ + NADPH  (cytosol)
   Genes: k141_1088_1 or k141_514_77 or k141_75_11
   Rhea 25298, 25299; KEGG R00711; MetaNetX MNXR95750

88. D(-)-tartrate dehydratase, EC 4.2.1.81
   D-tartrate -> H2O + Oxaloacetate  (cytosol)
   Genes: k141_377_98
   Rhea 18289, 18290; KEGG R00340; MetaNetX MNXR97802

89. D-xylonate dehydratase
   D-Xylonate <-> 2-dehydro-3-deoxy-D-arabinonate + H2O  (cytosol)
   Genes: k141_203_56

90. D-fructose 1-phosphate phosphatase
   D-Fructose 1-phosphate + H2O -> D-Fructose + Phosphate  (cytosol)
   Genes: k141_1041_97 or k141_782_19

91. L-fucose isomerase, EC 5.3.1.3
   L-Fucose <-> L-fuculose  (cytosol)
   Genes: k141_380_14
   MetaNetX MNXR99468

92. L-fuculokinase, EC 2.7.1.51
   ATP + L-fuculose -> ADP + L-Fuculose 1-phosphate + H+  (cytosol)
   Rhea 12376, 12377; KEGG R03241; MetaNetX MNXR99469

93. Beta-fructofuranosidase, EC 3.2.1.26
   H2O + Sucrose 6-phosphate -> D-Fructose + D-Glucose 6-phosphate  (cytosol)
   Genes: k141_689_5 or k141_697_5
   KEGG R03921; MetaNetX MNXR99590

94. Galactarate dehydratase, EC 4.2.1.42
   D-Galactarate -> 5-Dehydro-4-deoxy-D-glucarate + H2O  (cytosol)
   Genes: k141_1088_50
   Rhea 16005, 16006; KEGG R05608; MetaNetX MNXR99955

95. 5-dehydro-4-deoxyglucarate aldolase, EC 4.1.2.20
   5-Dehydro-4-deoxy-D-glucarate -> 2-Hydroxy-3-oxopropanoate + Pyruvate  (cytosol)
   Rhea 27726, 27727; KEGG R02754; MetaNetX MNXR100219

96. Hydroxypyruvate isomerase, EC 5.3.1.22
   Hydroxypyruvate <-> 2-Hydroxy-3-oxopropanoate  (cytosol)
   Rhea 11952, 11953; KEGG R01394; MetaNetX MNXR100692

97. Galactonate dehydratase, EC 4.2.1.140, 4.2.1.6
   D-Galactonate -> 2-Dehydro-3-deoxy-D-galactonate + H2O  (cytosol)
   Rhea 18649, 18650; KEGG R03033; MetaNetX MNXR99957

98. 2-dehydro-3-deoxygalactonokinase, EC 2.7.1.178, 2.7.1.58
   2-Dehydro-3-deoxy-D-galactonate + ATP -> 2-Dehydro-3-deoxy-D-galactonate 6-phosphate + ADP + H+  (cytosol)
   Rhea 16525, 16526; KEGG R03387; MetaNetX MNXR97213

99. Aldose-1-epimerase, EC 5.1.3.3
   Beta D-Galactose -> D-Galactose  (periplasm)
   Genes: k141_862_171
   Rhea 28675, 28676; MetaNetX MNXR99987

100. A-galactosidase (melibiose), EC 3.2.1.22
   H2O + Melibiose -> D-Galactose + D-Glucose  (cytosol)
   Genes: k141_492_47 or k141_492_88 or k141_862_5
   MetaNetX MNXR138470

101. Galactokinase, EC 2.7.1.6
   ATP + D-Galactose <-> ADP + Alpha-D-Galactose 1-phosphate + H+  (cytosol)
   Genes: k141_841_12
   Rhea 13553, 13554; KEGG R01092; MetaNetX MNXR99985

102. Galactitol-1-phosphate dehydrogenase, EC 1.1.1.251
   Galactitol 1-phosphate + NAD+ <-> H+ + NADH + D-Tagatose 6-phosphate  (cytosol)
   Genes: k141_862_82
   KEGG R05571; MetaNetX MNXR100275

103. Phosphofructokinase, EC 2.7.1.11, 2.7.1.144, 2.7.1.56
   ATP + D-Tagatose 6-phosphate -> ADP + H+ + D-Tagatose 1,6-biphosphate  (cytosol)
   Genes: k141_1041_101 or k141_203_41
   Rhea 12420, 12421; KEGG R03236; MetaNetX MNXR102509

104. Glucuronate isomerase (D-glucuronate), EC 5.3.1.12
   D-Glucuronate <-> D-Fructuronate  (cytosol)
   Genes: k141_404_254
   Rhea 13049, 13050; KEGG R01482; MetaNetX MNXR100468

105. Mannonate oxidoreductase, EC 1.1.1.57
   D-Mannonate + NAD+ <-> D-Fructuronate + H+ + NADH  (cytosol)
   Rhea 15729, 15730; KEGG R02454; MetaNetX MNXR101389

106. Glucuronate isomerase (D-galacturonate), EC 5.3.1.12
   D-Galacturonate <-> D-Tagaturonate  (cytosol)
   Genes: k141_404_254
   KEGG R01983; MetaNetX MNXR100469

107. Tagaturonate reductase, EC 1.1.1.58
   D-Altronate + NAD+ <-> H+ + NADH + D-Tagaturonate  (cytosol)
   Genes: k141_404_252
   Rhea 17813, 17814; KEGG R02555; MetaNetX MNXR104710

108. Hydroxypyruvate reductase (NADH), EC 1.1.1.26, 1.1.1.29, 1.1.1.81
   H+ + Hydroxypyruvate + NADH -> (R)-Glycerate + NAD+  (cytosol)
   Genes: k141_1034_64 or k141_1041_106 or k141_456_79 or k141_762_115
   Rhea 17905, 17906; KEGG R01388; MetaNetX MNXR100325

109. Hydroxypyruvate reductase (NADPH), EC 1.1.1.79, 1.1.1.81
   H+ + Hydroxypyruvate + NADPH -> (R)-Glycerate + NADP+  (cytosol)
   Genes: k141_1034_64 or k141_1041_106 or k141_762_115
   Rhea 18657, 18658; KEGG R01392; MetaNetX MNXR100336

110. Ketoinositol reductase
   2-Inosose + H+ + NADPH -> Myo-Inositol + NADP+  (cytosol)
   Genes: k141_910_122
   MetaNetX MNXR100838

111. B-galactosidase, EC 3.2.1.108, 3.2.1.23
   H2O + Lactose -> D-Galactose + D-Glucose  (cytosol)
   Genes: k141_1087_9 or k141_377_34 or k141_404_46 or k141_870_19
   Rhea 10076, 10077; KEGG R01100, R06114; MetaNetX MNXR101000

112. B-galactosidase, EC 3.2.1.108, 3.2.1.23
   H2O + Lactose -> D-Galactose + D-Glucose  (periplasm)
   Genes: k141_862_131
   Rhea 10076, 10077; KEGG R01100, R06114; MetaNetX MNXR101000

113. Lyxose isomerase, EC 5.3.1.-
   L-Lyxose -> L-Xylulose  (cytosol)
   Genes: k141_1095_211
   KEGG R01906; MetaNetX MNXR138561

114. L-xylulokinase, EC 2.7.1.53
   ATP + L-Xylulose -> ADP + H+ + L-Xylulose 5-phosphate  (cytosol)
   Rhea 18869, 18870; KEGG R01901; MetaNetX MNXR138925

115. L-xylulose 5-phosphate 3-epimerase, EC 5.-.-.-, 5.1.3.22
   L-Xylulose 5-phosphate -> L-Ribulose 5-phosphate  (cytosol)
   Rhea 18497, 18498; KEGG R03244; MetaNetX MNXR105224

116. Malate decarboxylating oxidoreductase (decarboxylating), EC 1.1.1.83
   D-Malate + NAD+ -> CO2 + NADH + Pyruvate  (cytosol)
   Genes: k141_383_6
   Rhea 18365, 18366; KEGG R00215; MetaNetX MNXR101339

117. D-mannonate hydrolyase, EC 4.2.1.8
   D-Mannonate -> 2-Dehydro-3-deoxy-D-gluconate + H2O  (cytosol)
   Genes: k141_514_78 or k141_932_136
   Rhea 20097, 20098; KEGG R05606; MetaNetX MNXR138624

118. 2-Oxobutanoate formate lyase, EC 2.3.1.54
   2-Oxobutanoate + CoA -> Formate + Propanoyl-CoA  (cytosol)
   Genes: k141_399_17 or k141_932_144 or (k141_399_17 and k141_399_18) or (k141_932_144 and k141_932_145)
   Rhea 28054, 28055; KEGG R06987; MetaNetX MNXR102135

119. Phosphoglycolate phosphatase, EC 3.1.3.18
   2-Phosphoglycolate + H2O -> Glycolate + Phosphate  (cytosol)
   Genes: k141_1087_45 or k141_1295_145 or k141_997_110
   Rhea 14369, 14370; KEGG R01334; MetaNetX MNXR102543

120. Phosphomannomutase, EC 5.4.2.8
   D-Mannose 1-phosphate <-> D-Mannose 6-phosphate  (cytosol)
   Genes: k141_1034_37 or k141_456_115
   Rhea 11140, 11141; KEGG R01818; MetaNetX MNXR101729

121. Mannose 6-phosphate phosphatase
   H2O + D-Mannose 6-phosphate -> D-Mannose + Phosphate  (cytosol)
   Genes: k141_1041_97 or k141_782_19
   Rhea 28554, 28555; MetaNetX MNXR101671

122. Hexokinase (D-mannose:ATP), EC 2.7.1.1, 2.7.1.7
   ATP + D-Mannose -> ADP + H+ + D-Mannose 6-phosphate  (cytosol)
   Genes: k141_338_17 or k141_909_3
   Rhea 11028, 11029; KEGG R01326; MetaNetX MNXR95795

123. Propane-1,2-diol:NADP+ 1-oxidoreductase, EC 1.1.1
   H+ + D-Lactaldehyde + NADPH -> (R)-Propane-1,2-diol + NADP+  (cytosol)
   Genes: k141_514_128
   MetaNetX MNXR103108

124. Phosphopentomutase, EC 5.4.2.2, 5.4.2.7
   Alpha-D-Ribose 1-phosphate <-> Alpha-D-Ribose 5-phosphate  (cytosol)
   Genes: k141_1034_37 or k141_456_115
   MetaNetX MNXR103115

125. Ribose 5-phosphate phosphatase
   H2O + Alpha-D-Ribose 5-phosphate -> Phosphate + D-Ribose  (cytosol)
   Genes: k141_1041_97 or k141_782_19
   MetaNetX MNXR103410

126. Ribokinase, EC 2.7.1.15
   ATP + D-Ribose -> ADP + H+ + Alpha-D-Ribose 5-phosphate  (cytosol)
   Genes: k141_910_44 or k141_910_45
   MetaNetX MNXR103431

127. L-rhamnose isomerase, EC 5.3.1.14
   L-Rhamnose <-> L-Rhamnulose  (cytosol)
   Genes: k141_1095_211
   Rhea 23160, 23161; KEGG R02437; MetaNetX MNXR104038

128. Rhamnulokinase, EC 2.7.1.5
   ATP + L-Rhamnulose -> ADP + H+ + L-Rhamnulose 1-phosphate  (cytosol)
   Genes: k141_1095_210
   Rhea 20117, 20118; KEGG R03014; MetaNetX MNXR104039

129. Sucrose hydrolyzing enzyme, EC 2.4.1.10, 2.4.1.4, 2.4.1.9, 3.2.1.10, 3.2.1.20, 3.2.1.26, 3.2.1.48
   H2O + Sucrose -> D-Fructose + D-Glucose  (cytosol)
   Genes: k141_689_5 or k141_697_5 or k141_862_5
   KEGG R00801, R06087; MetaNetX MNXR104638

130. Trehalose-6-phosphate hydrolase, EC 3.2.1.122, 3.2.1.93
   H2O + Alpha,alpha'-Trehalose 6-phosphate -> D-Glucose 6-phosphate + D-Glucose  (cytosol)
   Genes: k141_862_5 or k141_996_3
   Rhea 23008, 23009; KEGG R00837, R06113; MetaNetX MNXR104925

131. UDP-N-acetyl-D-glucosamine pyrophosphohydrolase (periplasm), EC 3.6.1.45
   H2O + UDP-N-acetyl-D-glucosamine -> N-Acetyl-D-glucosamine 1-phosphate + 2 H+ + UMP  (periplasm)
   Genes: k141_909_13
   MetaNetX MNXR105020

132. N-acetyl-D-glucosamine 1-phosphatase (periplasm), EC 3.1.3.10
   N-Acetyl-D-glucosamine 1-phosphate + H2O -> N-Acetyl-D-glucosamine + Phosphate  (periplasm)
   MetaNetX MNXR95245

133. UDPglucose 4-epimerase, EC 5.1.3.2
   UDPglucose <-> UDPgalactose  (cytosol)
   Genes: k141_762_168 or k141_762_8 or k141_840_109 or k141_840_180 or k141_964_66
   Rhea 22168, 22169; KEGG R00291; MetaNetX MNXR143428

134. Acyl-CoA dehydrogenase (pentanoyl-CoA)
   FAD + Pentanoyl-CoA <-> FADH2 + Pent-2-enoyl-CoA  (cytosol)
   Genes: k141_383_56
   Rhea 43456, 43457; MetaNetX MNXR105196

135. Xylose isomerase, EC 5.3.1.5
   D-Xylose <-> D-Xylulose  (cytosol)
   Genes: k141_404_437
   Rhea 22816, 22817; KEGG R01432; MetaNetX MNXR105253

136. Xylulokinase, EC 2.7.1.17
   ATP + D-Xylulose -> ADP + H+ + D-Xylulose 5-phosphate  (cytosol)
   Genes: k141_1226_2 or k141_1295_36 or k141_404_438
   Rhea 10964, 10965; KEGG R01639; MetaNetX MNXR105255

137. Phenylacetate-CoA ligase, EC 6.2.1.30
   ATP + CoA + Phenylacetic acid -> AMP + Phenylacetyl-CoA + Diphosphate  (cytosol)
   Genes: k141_839_47
   Rhea 20956, 20957; KEGG R02539; MetaNetX MNXR102315

138. Phenylacetyl-CoA thioesterase
   H2O + Phenylacetyl-CoA -> CoA + H+ + Phenylacetic acid  (cytosol)

Genes: k141_932_166, k141_1088_1, k141_1034_64, k141_762_115, k141_487_36, k141_782_10, k141_862_5, k141_1095_201, k141_932_133, k141_862_111, k141_997_132, k141_1095_214, k141_840_11, k141_862_82, k141_514_77, k141_75_11, k141_614_20, k141_747_2, k141_862_100, k141_313_5, k141_1088_50, k141_412_9, k141_338_17, k141_379_7, k141_380_14, k141_1226_3, k141_514_27, k141_637_6, k141_762_143, k141_762_7, k141_909_6, k141_1088_48, k141_964_42, k141_514_128, k141_910_44, k141_910_45, k141_1295_34, k141_487_4, k141_377_98, k141_203_56, k141_1041_97, k141_782_19, k141_1226_4, k141_689_5, k141_697_5, k141_203_100, k141_156_76, k141_841_12, k141_862_171, k141_492_47, k141_492_88, k141_1295_36, k141_380_12, k141_404_254, k141_909_3, k141_697_7, k141_1041_106, k141_456_79, k141_910_122, k141_1087_9, k141_377_34, k141_404_46, k141_870_19, k141_862_131, k141_1095_211, k141_383_6, k141_745_23, k141_839_23, k141_841_15, k141_113_4, k141_203_48, k141_203_50, k141_1041_33, k141_398_2, k141_52_8, k141_996_27, k141_996_26, k141_203_67, k141_203_68, k141_514_78, k141_932_136, k141_996_3, k141_399_17, k141_932_144, k141_399_18, k141_932_145, k141_492_11, k141_839_47, k141_1041_101, k141_203_41, k141_1087_45, k141_1295_145, k141_997_110, k141_1003_23, k141_1034_37, k141_203_104, k141_456_115, k141_862_10, k141_840_8, k141_862_11, k141_1095_210, k141_1226_2, k141_404_438, k141_456_111, k141_1095_213, k141_404_252, k141_996_32, k141_909_13, k141_762_168, k141_762_8, k141_840_109, k141_840_180, k141_964_66, k141_383_56, k141_404_437

Subsystem: Alternate Carbon Metabolism